Anaplerotic Reactions in Corynebacterium glutamicum ATCC 13032
Subsystem of eciCW773-basic (HanhanXioyoge/ECOMAP), a genome-scale metabolic model of Corynebacterium glutamicum ATCC 13032. It holds 8 reactions and 7 genes.
The model file names no subsystems; reactions are grouped by the subsystem or pathway that their identifiers have in BiGG, VMH, KEGG or MetaCyc, so a group may be only a fragment of its pathway.

1. Isocitrate lyase, EC 4.1.3.1
   Isocitrate -> Glyoxylate + Succinate  (cytosol)
   Genes: Cgl2331

2. malate synthase, EC 2.3.3.9
   Acetyl-CoA + Glyoxylate + H2O -> CoA + H+ + L-Malate  (cytosol)
   Genes: Cgl2330

3. malic enzyme (NAD), EC 1.1.1.38
   L-Malate + NAD+ -> CO2 + NADH + Pyruvate  (cytosol)
   Genes: Cgl0234 or Cgl3007

4. malic enzyme (NADP), EC 1.1.1.40
   L-Malate + NADP+ -> CO2 + NADPH + Pyruvate  (cytosol)
   Genes: Cgl3007

5. inorganic diphosphatase, EC 3.6.1.1
   H2O + Diphosphate -> H+ + 2 Phosphate  (cytosol)
   Genes: Cgl2700

6. inorganic triphosphatase, EC 3.6.1.1
   H2O + Inorganic triphosphate -> H+ + Phosphate + Diphosphate  (cytosol)
   Genes: Cgl2700

7. phosphoenolpyruvate carboxylase, EC 4.1.1.31
   CO2 + H2O + Phosphoenolpyruvate -> H+ + Oxaloacetate + Phosphate  (cytosol)
   Genes: Cgl1585

8. phosphoenolpyruvate carboxykinase, EC 4.1.1.32
   ATP + Oxaloacetate -> ADP + CO2 + Phosphoenolpyruvate  (cytosol)
   Genes: Cgl2864

Genes: Cgl2331, Cgl2330, Cgl0234, Cgl3007, Cgl2700, Cgl1585, Cgl2864